ModelinRefCondition_ncam (SystemsBioinformatics/cbmpy): Threonine and Lysine Metabolism
Organism: an organism or community that the file does not name
10 reactions.
The model file names no subsystems; reactions are grouped by the subsystem or pathway that their identifiers have in BiGG, VMH, KEGG or MetaCyc, so a group may be only a fragment of its pathway.

1. homoserine kinase, EC 2.7.1.39
   ATP + L-Homoserine → ADP + H+ + O-Phospho-L-homoserine  (cytosol)

2. threonine synthase, EC 4.2.3.1
   H2O + O-Phospho-L-homoserine → Phosphate + L-Threonine  (cytosol)

3. succinyl-diaminopimelate desuccinylase, EC 3.5.1.18
   H2O + N-Succinyl-LL-2,6-diaminoheptanedioate → LL-2,6-Diaminoheptanedioate + Succinate  (cytosol)

4. diaminopimelate epimerase, EC 5.1.1.7
   LL-2,6-Diaminoheptanedioate ⇌ meso-2,6-Diaminoheptanedioate  (cytosol)

5. diaminopimelate decarboxylase, EC 4.1.1.20
   H+ + meso-2,6-Diaminoheptanedioate → CO2 + L-Lysine  (cytosol)

6. lysine decarboxylase, EC 4.1.1.18
   H+ + L-Lysine → CO2 + 1,5-Diaminopentane  (cytosol)

7. succinyldiaminopimelate transaminase, EC 2.6.1.17
   2-Oxoglutarate + N-Succinyl-LL-2,6-diaminoheptanedioate ⇌ L-Glutamate + N-Succinyl-2-L-amino-6-oxoheptanedioate  (cytosol)

8. dihydrodipicolinate synthase
   Pyruvate + L-Aspartate 4-semialdehyde → H+ + 2 H2O + 2,3-Dihydrodipicolinate  (cytosol)

9. dihydrodipicolinate reductase (NADPH), EC 1.3.1.26
   H+ + NADPH + 2,3-Dihydrodipicolinate → NADP+ + 2,3,4,5-Tetrahydrodipicolinate  (cytosol)

10. tetrahydrodipicolinate succinylase, EC 2.3.1.117
   H2O + 2,3,4,5-Tetrahydrodipicolinate + Succinyl-CoA → CoA + N-Succinyl-2-L-amino-6-oxoheptanedioate  (cytosol)